Pathway: Biosynthesis of cofactors - Capnocytophaga cynodegmi
KEGG pathway ccyn01240
Organism: Capnocytophaga cynodegmi (Prokaryotes > Bacteria > Bacteroidota > Capnocytophaga)
Derived from the reference map by orthology, which does not show that the pathway is active here.
Only part of this genome's gene assignments is listed here.
Class: Pathway map

## Heme biosynthesis, plants and bacteria, glutamate => heme (module M00121, complete in this genome)
(1) L-Glutamate => L-Glutamyl-tRNA(Glu). tRNA(Glu) + L-Glutamate + ATP <=> L-Glutamyl-tRNA(Glu) + Diphosphate + AMP (R05578, EC 6.1.1.17). Catalysed by glutamyl-tRNA synthetase: CGC48_11055.
(2) L-Glutamyl-tRNA(Glu) => (S)-4-Amino-5-oxopentanoate. L-Glutamyl-tRNA(Glu) + NADPH + H+ <=> (S)-4-Amino-5-oxopentanoate + tRNA(Glu) + NADP+ (R04109, EC 1.2.1.70). Catalysed by glutamyl-tRNA reductase: hemA (CGC48_09600).
(3) (S)-4-Amino-5-oxopentanoate => 5-Aminolevulinate. 5-Aminolevulinate <=> (S)-4-Amino-5-oxopentanoate (R02272, EC 5.4.3.8). Catalysed by glutamate-1-semialdehyde 2,1-aminomutase: hemL (CGC48_04970).
(4) 5-Aminolevulinate => Porphobilinogen. 2 5-Aminolevulinate <=> Porphobilinogen + 2 H2O (R00036, EC 4.2.1.24). Catalysed by porphobilinogen synthase: CGC48_04360.
(5) Porphobilinogen => Hydroxymethylbilane. 4 Porphobilinogen + H2O <=> Hydroxymethylbilane + 4 Ammonia (R00084, EC 2.5.1.61). Catalysed by hydroxymethylbilane synthase: CGC48_09605.
(6) Hydroxymethylbilane => Uroporphyrinogen III. Hydroxymethylbilane <=> Uroporphyrinogen III + H2O (R03165, EC 4.2.1.75). Catalysed by uroporphyrinogen-III synthase: CGC48_08260, CGC48_08770.
(7) Uroporphyrinogen III => Coproporphyrinogen III. Uroporphyrinogen III <=> Coproporphyrinogen III + 4 CO2 (R03197, EC 4.1.1.37). Catalysed by uroporphyrinogen decarboxylase: hemE (CGC48_03080).
(8) Coproporphyrinogen III => Protoporphyrinogen IX. Coproporphyrinogen III + 2 S-Adenosyl-L-methionine <=> Protoporphyrinogen IX + 2 CO2 + 2 L-Methionine + 2 5'-Deoxyadenosine (R06895, EC 1.3.98.3). Catalysed by oxygen-independent coproporphyrinogen III oxidase: hemN (CGC48_02985).
(9) Protoporphyrinogen IX => Protoporphyrin. Protoporphyrinogen IX + 3 Quinone <=> Protoporphyrin + 3 Hydroquinone (R09489, EC 1.3.5.3). Catalysed by menaquinone-dependent protoporphyrinogen oxidase: CGC48_04675.
(10) Protoporphyrin => Heme. Protoporphyrin + Fe2+ <=> Heme + 2 H+ (R00310, EC 4.98.1.1). Catalysed by protoporphyrin/coproporphyrin ferrochelatase: CGC48_04680.

## Pyrimidine ribonucleotide biosynthesis, UMP => UDP/UTP,CDP/CTP (module M00052, complete in this genome)
(1) UMP <=> UDP. ATP + UMP <=> ADP + UDP (R00158, EC 2.7.4.22). Catalysed by uridylate kinase: CGC48_11130.
(2) UDP <=> UTP. ATP + UDP <=> ADP + UTP (R00156, EC 2.7.4.6). Catalysed by nucleoside-diphosphate kinase: CGC48_07860.
(3) UTP => CTP. ATP + UTP + Ammonia <=> ADP + Orthophosphate + CTP (R00571, EC 6.3.4.2). Catalysed by CTP synthase: CGC48_09190. Alternatively: ATP + UTP + L-Glutamine + H2O <=> ADP + Orthophosphate + CTP + L-Glutamate (R00573, EC 6.3.4.2). Catalysed by CTP synthase: CGC48_09190.
(4) CTP <=> CDP. ATP + CDP <=> ADP + CTP (R00570, EC 2.7.4.6). Catalysed by nucleoside-diphosphate kinase: CGC48_07860.

## Coenzyme A biosynthesis, pantothenate => CoA (module M00120, complete in this genome)
(1) Pantothenate => D-4'-Phosphopantothenate. ATP + Pantothenate <=> ADP + D-4'-Phosphopantothenate (R03018, EC 2.7.1.33). Catalysed by type III pantothenate kinase: CGC48_05410.
(2) D-4'-Phosphopantothenate => (R)-4'-Phosphopantothenoyl-L-cysteine. CTP + D-4'-Phosphopantothenate + L-Cysteine <=> CMP + Diphosphate + (R)-4'-Phosphopantothenoyl-L-cysteine (R04231, EC 6.3.2.5). Catalysed by phosphopantothenoylcysteine decarboxylase / phosphopantothenate---cysteine ligase: coaBC (CGC48_01345).
(3) (R)-4'-Phosphopantothenoyl-L-cysteine => Pantetheine 4'-phosphate. (R)-4'-Phosphopantothenoyl-L-cysteine <=> Pantetheine 4'-phosphate + CO2 (R03269, EC 4.1.1.36). Catalysed by phosphopantothenoylcysteine decarboxylase / phosphopantothenate---cysteine ligase: coaBC.
(4) Pantetheine 4'-phosphate => Dephospho-CoA. ATP + Pantetheine 4'-phosphate <=> Diphosphate + Dephospho-CoA (R03035, EC 2.7.7.3). Catalysed by pantetheine-phosphate adenylyltransferase: CGC48_11415.
(5) Dephospho-CoA => CoA. ATP + Dephospho-CoA <=> ADP + CoA (R00130, EC 2.7.1.24). Catalysed by dephospho-CoA kinase: CGC48_02485.

## Biotin biosynthesis, pimeloyl-ACP/CoA => biotin (module M00123, complete in this genome)
(1) Pimeloyl-[acyl-carrier protein] => 8-Amino-7-oxononanoate. Pimeloyl-[acyl-carrier protein] + L-Alanine <=> 8-Amino-7-oxononanoate + Acyl-carrier protein + CO2 (R10124, EC 2.3.1.47). Catalysed by 8-amino-7-oxononanoate synthase: CGC48_07455.
(2) New starting compound: Pimeloyl-CoA => 8-Amino-7-oxononanoate. Pimeloyl-CoA + L-Alanine <=> 8-Amino-7-oxononanoate + CoA + CO2 (R03210, EC 2.3.1.47). Catalysed by 8-amino-7-oxononanoate synthase: CGC48_07455.
(3) 8-Amino-7-oxononanoate => 7,8-Diaminononanoate. S-Adenosyl-L-methionine + 8-Amino-7-oxononanoate <=> S-Adenosyl-4-methylthio-2-oxobutanoate + 7,8-Diaminononanoate (R03231, EC 2.6.1.62). Catalysed by adenosylmethionine---8-amino-7-oxononanoate aminotransferase: bioA (CGC48_11375).
(4) 7,8-Diaminononanoate => Dethiobiotin. ATP + 7,8-Diaminononanoate + CO2 <=> ADP + Orthophosphate + Dethiobiotin (R03182, EC 6.3.3.3). Catalysed by dethiobiotin synthetase: bioD (CGC48_07465).
(5) Dethiobiotin => Biotin. Dethiobiotin + Sulfur donor + 2 S-Adenosyl-L-methionine + 2 e- + 2 H+ <=> Biotin + 2 L-Methionine + 2 5'-Deoxyadenosine (R01078, EC 2.8.1.6). Catalysed by biotin synthase: bioB (CGC48_07745).

## Adenine ribonucleotide biosynthesis, IMP => ADP,ATP (module M00049, complete in this genome)
(1) IMP => N6-(1,2-Dicarboxyethyl)-AMP. GTP + IMP + L-Aspartate <=> GDP + Orthophosphate + N6-(1,2-Dicarboxyethyl)-AMP (R01135, EC 6.3.4.4). Catalysed by adenylosuccinate synthase: CGC48_00595.
(2) N6-(1,2-Dicarboxyethyl)-AMP => AMP. N6-(1,2-Dicarboxyethyl)-AMP <=> Fumarate + AMP (R01083, EC 4.3.2.2). Catalysed by adenylosuccinate lyase: CGC48_03905.
(3) AMP => ADP. ATP + AMP <=> 2 ADP (R00127, EC 2.7.4.3). Catalysed by adenylate kinase: CGC48_04850, CGC48_05945.
(4) ADP => ATP. ATP + NDP <=> ADP + Nucleoside triphosphate (R00331, EC 2.7.4.6). Catalysed by nucleoside-diphosphate kinase: CGC48_07860.

## C1-unit interconversion, prokaryotes (module M00140, complete in this genome)
(1) Tetrahydrofolate => 5,10-Methylenetetrahydrofolate. 5,10-Methylenetetrahydrofolate + Glycine + H2O <=> Tetrahydrofolate + L-Serine (R00945, EC 2.1.2.1). Catalysed by glycine hydroxymethyltransferase: glyA (CGC48_01610).
(2) 5,10-Methylenetetrahydrofolate <=> 5,10-Methenyltetrahydrofolate. 5,10-Methylenetetrahydrofolate + NADP+ <=> 5,10-Methenyltetrahydrofolate + NADPH (R01220, EC 1.5.1.5). Catalysed by methylenetetrahydrofolate dehydrogenase (NADP+) / methenyltetrahydrofolate cyclohydrolase: CGC48_00240.
(3) 5,10-Methenyltetrahydrofolate <=> 10-Formyltetrahydrofolate. 5,10-Methenyltetrahydrofolate + H2O <=> 10-Formyltetrahydrofolate + H+ (R01655, EC 3.5.4.9). Catalysed by methylenetetrahydrofolate dehydrogenase (NADP+) / methenyltetrahydrofolate cyclohydrolase: CGC48_00240.
(4) 10-Formyltetrahydrofolate => Tetrahydrofolate. Tetrahydrofolate + Formate + ATP <=> ADP + Orthophosphate + 10-Formyltetrahydrofolate (R00943, EC 6.3.4.3). Catalysed by formate--tetrahydrofolate ligase: CGC48_08215.

## Lipoic acid biosynthesis, plants and bacteria, octanoyl-ACP => dihydrolipoyl-E2/H (module M00881, complete in this genome)
(1) Octanoyl-[acp] => [Lipoyl-carrier protein E2]-N6-octanoyl-L-lysine. Octanoyl-[acp] + Lipoyl-carrier protein E2 <=> [Lipoyl-carrier protein E2]-N6-octanoyl-L-lysine + Acyl-carrier protein (R12427, EC 2.3.1.181). Catalysed by lipoyl(octanoyl) transferase: CGC48_08525.
(2) [Lipoyl-carrier protein E2]-N6-octanoyl-L-lysine => Enzyme N6-(dihydrolipoyl)lysine. [Lipoyl-carrier protein E2]-N6-octanoyl-L-lysine + [Fe-S] cluster scaffold protein carrying a [4Fe-4S]2+ cluster + 2 S-Adenosyl-L-methionine + 2 Reduced [2Fe-2S] ferredoxin + 8 H+ <=> Enzyme N6-(dihydrolipoyl)lysine + [Fe-S] cluster scaffold protein + 2 Hydrogen sulfide + 4 Fe2+ + 2 L-Methionine + 2 5'-Deoxyadenosine + 2 Oxidized [2Fe-2S] ferredoxin (R12423, EC 2.8.1.8). Catalysed by lipoyl synthase: lipA (CGC48_10020).
(3) From the substrate of step 1: Octanoyl-[acp] => [Glycine cleavage system H]-N6-octanoyl-L-lysine. Octanoyl-[acp] + Glycine cleavage system H <=> [Glycine cleavage system H]-N6-octanoyl-L-lysine + Acyl-carrier protein (R12428, EC 2.3.1.181). Catalysed by lipoyl(octanoyl) transferase: CGC48_08525.
(4) [Glycine cleavage system H]-N6-octanoyl-L-lysine => Dihydrolipoylprotein. [Glycine cleavage system H]-N6-octanoyl-L-lysine + [Fe-S] cluster scaffold protein carrying a [4Fe-4S]2+ cluster + 2 S-Adenosyl-L-methionine + 2 Reduced [2Fe-2S] ferredoxin + 8 H+ <=> Dihydrolipoylprotein + [Fe-S] cluster scaffold protein + 2 Hydrogen sulfide + 4 Fe2+ + 2 L-Methionine + 2 5'-Deoxyadenosine + 2 Oxidized [2Fe-2S] ferredoxin (R12424, EC 2.8.1.8). Catalysed by lipoyl synthase: lipA.

## Riboflavin biosynthesis, plants and bacteria, GTP => riboflavin/FMN/FAD (module M00125, partly present)
(1) GTP => 2,5-Diamino-6-(5-phospho-D-ribosylamino)pyrimidin-4(3H)-one. GTP + 4 H2O <=> Formate + 2,5-Diamino-6-(5-phospho-D-ribosylamino)pyrimidin-4(3H)-one + 2 Orthophosphate (R00425, EC 3.5.4.25). Catalysed by 3,4-dihydroxy 2-butanone 4-phosphate synthase / GTP cyclohydrolase II: ribB (CGC48_11385).
(2) 2,5-Diamino-6-(5-phospho-D-ribosylamino)pyrimidin-4(3H)-one => 5-Amino-6-(5'-phosphoribosylamino)uracil. 2,5-Diamino-6-(5-phospho-D-ribosylamino)pyrimidin-4(3H)-one + H2O <=> 5-Amino-6-(5'-phosphoribosylamino)uracil + Ammonia (R03459, EC 3.5.4.26). Catalysed by diaminohydroxyphosphoribosylaminopyrimidine deaminase / 5-amino-6-(5-phosphoribosylamino)uracil reductase: ribD (CGC48_03205).
(3) 5-Amino-6-(5'-phosphoribosylamino)uracil => 5-Amino-6-(5'-phospho-D-ribitylamino)uracil. 5-Amino-6-(5'-phospho-D-ribitylamino)uracil + NADP+ <=> 5-Amino-6-(5'-phosphoribosylamino)uracil + NADPH + H+ (R03458, EC 1.1.1.193). Catalysed by diaminohydroxyphosphoribosylaminopyrimidine deaminase / 5-amino-6-(5-phosphoribosylamino)uracil reductase: ribD.
(4) 5-Amino-6-(5'-phospho-D-ribitylamino)uracil => 5-Amino-6-(1-D-ribitylamino)uracil. Reaction R07280.
(5) New starting compound: D-Ribulose 5-phosphate => L-3,4-Dihydroxybutan-2-one 4-phosphate. D-Ribulose 5-phosphate <=> L-3,4-Dihydroxybutan-2-one 4-phosphate + Formate (R07281, EC 4.1.99.12). Catalysed by 3,4-dihydroxy 2-butanone 4-phosphate synthase / GTP cyclohydrolase II: ribB.
(6) 5-Amino-6-(1-D-ribitylamino)uracil + L-3,4-Dihydroxybutan-2-one 4-phosphate => 6,7-Dimethyl-8-(D-ribityl)lumazine. 5-Amino-6-(1-D-ribitylamino)uracil + L-3,4-Dihydroxybutan-2-one 4-phosphate <=> 6,7-Dimethyl-8-(D-ribityl)lumazine + 2 H2O + Orthophosphate (R04457, EC 2.5.1.78). Catalysed by 6,7-dimethyl-8-ribityllumazine synthase: CGC48_09060.
(7) 6,7-Dimethyl-8-(D-ribityl)lumazine => Riboflavin. 2 6,7-Dimethyl-8-(D-ribityl)lumazine <=> Riboflavin + 5-Amino-6-(1-D-ribitylamino)uracil (R00066, EC 2.5.1.9). Catalysed by riboflavin synthase: CGC48_05240.
(8) Riboflavin => FMN. ATP + Riboflavin <=> ADP + FMN (R00549, EC 2.7.1.26). Catalysed by riboflavin kinase / FMN adenylyltransferase: ribF (CGC48_01040).
(9) FMN => FAD. ATP + FMN <=> Diphosphate + FAD (R00161, EC 2.7.7.2). Catalysed by riboflavin kinase / FMN adenylyltransferase: ribF.

## Tetrahydrofolate biosynthesis, GTP => THF (module M00126, partly present)
(1) GTP => Formamidopyrimidine nucleoside triphosphate. GTP + H2O <=> Formamidopyrimidine nucleoside triphosphate (R00428, EC 3.5.4.16). Catalysed by GTP cyclohydrolase IA: CGC48_03225.
(2) Formamidopyrimidine nucleoside triphosphate => 2,5-Diaminopyrimidine nucleoside triphosphate. Formamidopyrimidine nucleoside triphosphate + H2O <=> 2,5-Diaminopyrimidine nucleoside triphosphate + Formate (R05046, EC 3.5.4.16). Catalysed by GTP cyclohydrolase IA: CGC48_03225.
(3) 2,5-Diaminopyrimidine nucleoside triphosphate <=> 2,5-Diamino-6-(5'-triphosphoryl-3',4'-trihydroxy-2'-oxopentyl)-amino-4-oxopyrimidine (R05048, EC 3.5.4.16). Catalysed by GTP cyclohydrolase IA: CGC48_03225.
(4) 2,5-Diamino-6-(5'-triphosphoryl-3',4'-trihydroxy-2'-oxopentyl)-amino-4-oxopyrimidine => 7,8-Dihydroneopterin 3'-triphosphate. 7,8-Dihydroneopterin 3'-triphosphate + H2O <=> 2,5-Diamino-6-(5'-triphosphoryl-3',4'-trihydroxy-2'-oxopentyl)-amino-4-oxopyrimidine (R04639, EC 3.5.4.16). Catalysed by GTP cyclohydrolase IA: CGC48_03225.
(5) 7,8-Dihydroneopterin 3'-triphosphate => Dihydroneopterin phosphate. Reaction R04638.
(6) Dihydroneopterin phosphate => 7,8-Dihydroneopterin. Reaction R04621.
Alternative to steps 5-6: 7,8-Dihydroneopterin 3'-triphosphate => 7,8-Dihydroneopterin. 7,8-Dihydroneopterin 3'-triphosphate + 3 H2O <=> 7,8-Dihydroneopterin + 3 Orthophosphate (R04620, EC 3.1.3.1). Catalysed by alkaline phosphatase: CGC48_05655.
(7) 7,8-Dihydroneopterin => 6-(Hydroxymethyl)-7,8-dihydropterin. 7,8-Dihydroneopterin <=> Glycolaldehyde + 6-(Hydroxymethyl)-7,8-dihydropterin (R03504, EC 4.1.2.25). Catalysed by 7,8-dihydroneopterin aldolase/epimerase/oxygenase: folB (CGC48_05490).
(8) 6-(Hydroxymethyl)-7,8-dihydropterin => 6-Hydroxymethyl-7,8-dihydropterin diphosphate. Reaction R03503.
(9) From the product of step 7: 6-(Hydroxymethyl)-7,8-dihydropterin => Dihydropteroate. 6-(Hydroxymethyl)-7,8-dihydropterin + 4-Aminobenzoate <=> Dihydropteroate + H2O (R03066, EC 2.5.1.15). Catalysed by dihydropteroate synthase: folP (CGC48_10085).
(10) From the product of step 8: 6-Hydroxymethyl-7,8-dihydropterin diphosphate => Dihydropteroate. 6-Hydroxymethyl-7,8-dihydropterin diphosphate + 4-Aminobenzoate <=> Diphosphate + Dihydropteroate (R03067, EC 2.5.1.15). Catalysed by dihydropteroate synthase: folP.
(11) Dihydropteroate => Dihydrofolate. ATP + Dihydropteroate + L-Glutamate <=> ADP + Orthophosphate + Dihydrofolate (R02237, EC 6.3.2.12, 6.3.2.17). Catalysed by dihydrofolate synthase / folylpolyglutamate synthase: CGC48_10700.
(12) Dihydrofolate <=> Tetrahydrofolate. Tetrahydrofolate + NAD+ <=> Dihydrofolate + NADH + H+ (R00936, EC 1.5.1.3). Catalysed by dihydrofolate reductase: CGC48_08850. Alternatively: Tetrahydrofolate + NADP+ <=> Dihydrofolate + NADPH + H+ (R00939, EC 1.5.1.3). Catalysed by dihydrofolate reductase: CGC48_08850.

## De novo pyrimidine biosynthesis, glutamine (+ PRPP) => UMP (module M00051, partly present)
(1) L-Glutamine => Carbamoyl phosphate. 2 ATP + L-Glutamine + HCO3- + H2O <=> 2 ADP + Orthophosphate + L-Glutamate + Carbamoyl phosphate (R00575, EC 6.3.5.5). Catalysed by carbamoyl-phosphate synthase large subunit: CGC48_02830, CGC48_07325; carbamoyl-phosphate synthase small subunit: CGC48_03175.
(2) Carbamoyl phosphate => N-Carbamoyl-L-aspartate. Carbamoyl phosphate + L-Aspartate <=> Orthophosphate + N-Carbamoyl-L-aspartate (R01397, EC 2.1.3.2). Catalysed by aspartate carbamoyltransferase catalytic subunit: CGC48_08375.
(3) N-Carbamoyl-L-aspartate => (S)-Dihydroorotate. (S)-Dihydroorotate + H2O <=> N-Carbamoyl-L-aspartate (R01993, EC 3.5.2.3). Catalysed by dihydroorotase: CGC48_08275, CGC48_10965.
(4) (S)-Dihydroorotate => Orotate. (S)-Dihydroorotate + Quinone <=> Orotate + Hydroquinone (R01868, EC 1.3.5.2). Catalysed by dihydroorotate dehydrogenase: CGC48_09655.
(5) Orotate + 5-Phospho-alpha-D-ribose 1-diphosphate => Orotidine 5'-phosphate. Orotidine 5'-phosphate + Diphosphate <=> Orotate + 5-Phospho-alpha-D-ribose 1-diphosphate (R01870, EC 2.4.2.10). Catalysed by orotate phosphoribosyltransferase: CGC48_00105.
(6) Orotidine 5'-phosphate => UMP. Orotidine 5'-phosphate <=> UMP + CO2 (R00965, EC 4.1.1.23). Catalysed by orotidine-5'-phosphate decarboxylase: pyrF (CGC48_03230).

## Menaquinone biosynthesis, chorismate (+ polyprenyl-PP) => menaquinol (module M00116, partly present)
(1) Chorismate <=> Isochorismate. Reaction R01717.
(2) Isochorismate => 2-Succinyl-5-enolpyruvyl-6-hydroxy-3-cyclohexene-1-carboxylate. Isochorismate + 2-Oxoglutarate <=> 2-Succinyl-5-enolpyruvyl-6-hydroxy-3-cyclohexene-1-carboxylate + CO2 (R08165, EC 2.2.1.9). Catalysed by 2-succinyl-5-enolpyruvyl-6-hydroxy-3-cyclohexene-1-carboxylate synthase: CGC48_09960.
(3) 2-Succinyl-5-enolpyruvyl-6-hydroxy-3-cyclohexene-1-carboxylate => (1R,6R)-6-Hydroxy-2-succinylcyclohexa-2,4-diene-1-carboxylate. Reaction R08166.
(4) (1R,6R)-6-Hydroxy-2-succinylcyclohexa-2,4-diene-1-carboxylate => 2-Succinylbenzoate. Reaction R04031.
(5) 2-Succinylbenzoate => 2-Succinylbenzoyl-CoA. ATP + 2-Succinylbenzoate + CoA <=> AMP + Diphosphate + 2-Succinylbenzoyl-CoA (R04030, EC 6.2.1.26). Catalysed by o-succinylbenzoate---CoA ligase: CGC48_00655.
(6) 2-Succinylbenzoyl-CoA => 1,4-Dihydroxy-2-naphthoyl-CoA. 2-Succinylbenzoyl-CoA <=> 1,4-Dihydroxy-2-naphthoyl-CoA + H2O (R07263, EC 4.1.3.36). Catalysed by naphthoate synthase: CGC48_04615.
(7) 1,4-Dihydroxy-2-naphthoyl-CoA => 1,4-Dihydroxy-2-naphthoate. 1,4-Dihydroxy-2-naphthoyl-CoA + H2O <=> 1,4-Dihydroxy-2-naphthoate + CoA (R07262, EC 3.1.2.28). Catalysed by 1,4-dihydroxy-2-naphthoyl-CoA hydrolase: CGC48_11275.
(8) 1,4-Dihydroxy-2-naphthoate + all-trans-Polyprenyl diphosphate => Demethylmenaquinol. all-trans-Polyprenyl diphosphate + 1,4-Dihydroxy-2-naphthoate <=> Demethylmenaquinol + Diphosphate + CO2 (R10757, EC 2.5.1.74). Catalysed by 1,4-dihydroxy-2-naphthoate polyprenyltransferase: CGC48_07490.
(9) Demethylmenaquinol => Menaquinol. Demethylmenaquinol + S-Adenosyl-L-methionine <=> Menaquinol + S-Adenosyl-L-homocysteine (R09736, EC 2.1.1.163). Catalysed by demethylmenaquinone methyltransferase / 2-methoxy-6-polyprenyl-1,4-benzoquinol methylase: CGC48_08865.

## Pimeloyl-ACP biosynthesis, BioC-BioH pathway, malonyl-ACP => pimeloyl-ACP (module M00572, partly present)
(1) Malonyl-[acyl-carrier protein] => Malonyl-[acp] methyl ester. Reaction R09543.
(2) Malonyl-[acp] methyl ester => 3-Ketoglutaryl-[acp] methyl ester. Malonyl-[acp] methyl ester + Malonyl-[acyl-carrier protein] <=> 3-Ketoglutaryl-[acp] methyl ester + CO2 + Acyl-carrier protein (R10115, EC 2.3.1.179). Catalysed by 3-oxoacyl-[acyl-carrier-protein] synthase II: fabF (CGC48_04985), CGC48_05670.
(3) 3-Ketoglutaryl-[acp] methyl ester => 3-Hydroxyglutaryl-[acp] methyl ester. 3-Ketoglutaryl-[acp] methyl ester + NADPH + H+ <=> 3-Hydroxyglutaryl-[acp] methyl ester + NADP+ (R10116, EC 1.1.1.100). Catalysed by 3-oxoacyl-[acyl-carrier protein] reductase: fabG (CGC48_01330).
(4) 3-Hydroxyglutaryl-[acp] methyl ester => Enoylglutaryl-[acp] methyl ester. Reaction R10117.
(5) Enoylglutaryl-[acp] methyl ester => Glutaryl-[acp] methyl ester. Enoylglutaryl-[acp] methyl ester + NADPH + H+ <=> Glutaryl-[acp] methyl ester + NADP+ (R10118, EC 1.3.1.10). Catalysed by enoyl-[acyl-carrier protein] reductase I: CGC48_03745.
(6) Glutaryl-[acp] methyl ester => 3-Ketopimeloyl-[acp] methyl ester. Glutaryl-[acp] methyl ester + Malonyl-[acyl-carrier protein] <=> 3-Ketopimeloyl-[acp] methyl ester + CO2 + Acyl-carrier protein (R10119, EC 2.3.1.179). Catalysed by 3-oxoacyl-[acyl-carrier-protein] synthase II: fabF, CGC48_05670.
(7) 3-Ketopimeloyl-[acp] methyl ester => 3-Hydroxypimeloyl-[acp] methyl ester. 3-Ketopimeloyl-[acp] methyl ester + NADPH + H+ <=> 3-Hydroxypimeloyl-[acp] methyl ester + NADP+ (R10120, EC 1.1.1.100). Catalysed by 3-oxoacyl-[acyl-carrier protein] reductase: fabG.
(8) 3-Hydroxypimeloyl-[acp] methyl ester => Enoylpimeloyl-[acp] methyl ester. Reaction R10121.
(9) Enoylpimeloyl-[acp] methyl ester => Pimeloyl-[acyl-carrier protein] methyl ester. Enoylpimeloyl-[acp] methyl ester + NADPH + H+ <=> Pimeloyl-[acyl-carrier protein] methyl ester + NADP+ (R10122, EC 1.3.1.10). Catalysed by enoyl-[acyl-carrier protein] reductase I: CGC48_03745.
(10) Pimeloyl-[acyl-carrier protein] methyl ester => Pimeloyl-[acyl-carrier protein]. Reaction R09725.

## Pantothenate biosynthesis, valine/L-aspartate => pantothenate (module M00119, partly present)
(1) L-Valine <=> 3-Methyl-2-oxobutanoic acid. L-Valine + 2-Oxoglutarate <=> 3-Methyl-2-oxobutanoic acid + L-Glutamate (R01214, EC 2.6.1.42). Catalysed by branched-chain amino acid aminotransferase: CGC48_00660, CGC48_03300.
(2) 3-Methyl-2-oxobutanoic acid => 2-Dehydropantoate. 5,10-Methylenetetrahydrofolate + 3-Methyl-2-oxobutanoic acid + H2O <=> Tetrahydrofolate + 2-Dehydropantoate (R01226, EC 2.1.2.11). Catalysed by 3-methyl-2-oxobutanoate hydroxymethyltransferase: panB (CGC48_00600).
(3) 2-Dehydropantoate => (R)-Pantoate. Reaction R02472.
(4) New starting compound: L-Aspartate => beta-Alanine. L-Aspartate <=> beta-Alanine + CO2 (R00489, EC 4.1.1.11). Catalysed by aspartate 1-decarboxylase: CGC48_00085.
(5) (R)-Pantoate + beta-Alanine => Pantothenate. ATP + (R)-Pantoate + beta-Alanine <=> AMP + Diphosphate + Pantothenate (R02473, EC 6.3.2.1). Catalysed by pantoate--beta-alanine ligase: CGC48_10840.

## Further reactions
Thiamin monophosphate => Thiamin diphosphate. ATP + Thiamin monophosphate <=> ADP + Thiamin diphosphate (R00617, EC 2.7.4.16). Catalysed by thiamine-monophosphate kinase: thiL (CGC48_05320).
2-Methoxy-6-all-trans-polyprenyl-1,4-benzoquinol => 5-Methoxy-2-methyl-3-(all-trans-polyprenyl)benzene-1,4-diol. S-Adenosyl-L-methionine + 2-Methoxy-6-all-trans-polyprenyl-1,4-benzoquinol <=> S-Adenosyl-L-homocysteine + 5-Methoxy-2-methyl-3-(all-trans-polyprenyl)benzene-1,4-diol (R09737, EC 2.1.1.201). Catalysed by demethylmenaquinone methyltransferase / 2-methoxy-6-polyprenyl-1,4-benzoquinol methylase: CGC48_08865.
Coproporphyrin III => Fe-coproporphyrin III. Fe-coproporphyrin III + 2 H+ <=> Coproporphyrin III + Fe2+ (R11329, EC 4.99.1.9). Catalysed by protoporphyrin/coproporphyrin ferrochelatase: CGC48_04680.
Nicotinate D-ribonucleotide => Deamino-NAD+. ATP + Nicotinate D-ribonucleotide <=> Diphosphate + Deamino-NAD+ (R03005, EC 2.7.7.18). Catalysed by nicotinate-nucleotide adenylyltransferase: CGC48_01590.
Deamino-NAD+ => NAD+. ATP + Deamino-NAD+ + Ammonia <=> AMP + Diphosphate + NAD+ (R00189, EC 6.3.1.5). Catalysed by NAD+ synthase: nadE (CGC48_05205).
D-Fructose 6-phosphate => D-Mannose 6-phosphate. D-Mannose 6-phosphate <=> D-Fructose 6-phosphate (R00772, EC 5.3.1.8). Catalysed by mannose-6-phosphate isomerase: CGC48_01820.
UDP-glucose => UDP-glucuronate. UDP-glucose + H2O + 2 NAD+ <=> UDP-glucuronate + 2 NADH + 2 H+ (R00286, EC 1.1.1.22). Catalysed by UDPglucose 6-dehydrogenase: CGC48_07650.
2-Oxo-3-hydroxy-4-phosphobutanoate <=> O-Phospho-4-hydroxy-L-threonine. O-Phospho-4-hydroxy-L-threonine + 2-Oxoglutarate <=> 2-Oxo-3-hydroxy-4-phosphobutanoate + L-Glutamate (R05085, EC 2.6.1.52). Catalysed by phosphoserine aminotransferase: CGC48_08880.
3-Amino-2-oxopropyl phosphate => Pyridoxine phosphate. 3-Amino-2-oxopropyl phosphate + 1-Deoxy-D-xylulose 5-phosphate <=> Pyridoxine phosphate + Orthophosphate + 2 H2O (R05838, EC 2.6.99.2). Catalysed by pyridoxine 5-phosphate synthase: CGC48_05360.
Pyridoxine phosphate => Pyridoxal phosphate. Pyridoxine phosphate + Oxygen <=> Hydrogen peroxide + Pyridoxal phosphate (R00278, EC 1.4.3.5). Catalysed by pyridoxamine 5'-phosphate oxidase: pdxH (CGC48_08395).
Thiamin monophosphate => Thiamine. Thiamin monophosphate + H2O <=> Thiamine + Orthophosphate (R02135, EC 3.1.3.1). Catalysed by alkaline phosphatase: CGC48_05655.
8-Amino-7-(carboxyamino)nonanoate => Dethiobiotin. 8-Amino-7-(carboxyamino)nonanoate + ATP <=> Dethiobiotin + ADP + Orthophosphate (R12934, EC 6.3.3.3). Catalysed by dethiobiotin synthetase: bioD.
Chorismate => 4-Amino-4-deoxychorismate. Chorismate + L-Glutamine <=> 4-Amino-4-deoxychorismate + L-Glutamate (R01716, EC 2.6.1.85). Catalysed by para-aminobenzoate synthetase component I: CGC48_08675.
GTP => 7,8-Dihydroneopterin 3'-triphosphate. GTP + H2O <=> 7,8-Dihydroneopterin 3'-triphosphate + Formate (R00424, EC 3.5.4.16). Catalysed by GTP cyclohydrolase IA: CGC48_03225.
7,8-Dihydroneopterin 3'-triphosphate => 6-Pyruvoyltetrahydropterin. 7,8-Dihydroneopterin 3'-triphosphate <=> 6-Pyruvoyltetrahydropterin + Triphosphate (R04286, EC 4.2.3.12). Catalysed by 6-pyruvoyltetrahydropterin/6-carboxytetrahydropterin synthase: queD (CGC48_06405).
NAD+ => NADP+. ATP + NAD+ <=> ADP + NADP+ (R00104, EC 2.7.1.23). Catalysed by NAD+ kinase: CGC48_05220.
Dihydrofolate <=> Folate. Dihydrofolate + NAD+ <=> Folate + NADH + H+ (R02235, EC 1.5.1.3). Catalysed by dihydrofolate reductase: CGC48_08850.
Folate => Tetrahydrofolate. Tetrahydrofolate + 2 NAD+ <=> Folate + 2 NADH + 2 H+ (R00937, EC 1.5.1.3). Catalysed by dihydrofolate reductase: CGC48_08850.
Tetrahydrofolate <=> THF-L-glutamate. ATP + Tetrahydrofolate + L-Glutamate <=> ADP + Orthophosphate + THF-L-glutamate (R00942, EC 6.3.2.17). Catalysed by dihydrofolate synthase / folylpolyglutamate synthase: CGC48_10700.
Folate => Tetrahydrofolate. Tetrahydrofolate + 2 NADP+ <=> Folate + 2 NADPH + 2 H+ (R00940, EC 1.5.1.3). Catalysed by dihydrofolate reductase: CGC48_08850.
Dihydrofolate <=> Folate. Dihydrofolate + NADP+ <=> Folate + NADPH + H+ (R02236, EC 1.5.1.3). Catalysed by dihydrofolate reductase: CGC48_08850.
Enzyme N6-(dihydrolipoyl)lysine <=> Enzyme N6-(lipoyl)lysine. Enzyme N6-(dihydrolipoyl)lysine + NAD+ <=> Enzyme N6-(lipoyl)lysine + NADH + H+ (R07618, EC 1.8.1.4). Catalysed by dihydrolipoyl dehydrogenase: lpdA (CGC48_00480), lpdA (CGC48_01310).
L-Methionine => S-Adenosyl-L-methionine. Orthophosphate + Diphosphate + S-Adenosyl-L-methionine <=> ATP + L-Methionine + H2O (R00177, EC 2.5.1.6). Catalysed by S-adenosylmethionine synthetase: CGC48_00270.
Nicotinamide => Nicotinate. Nicotinamide + H2O <=> Nicotinate + Ammonia (R01268, EC 3.5.1.19). Catalysed by nicotinamidase/pyrazinamidase: CGC48_03125.
Nicotinate => Nicotinate D-ribonucleotide. Nicotinate D-ribonucleotide + Diphosphate + ADP + Orthophosphate <=> Nicotinate + 5-Phospho-alpha-D-ribose 1-diphosphate + ATP + H2O + H+ (R01724, EC 6.3.4.21). Catalysed by nicotinate phosphoribosyltransferase: pncB (CGC48_02505).
L-Cysteine => [Enzyme]-S-sulfanylcysteine. [Enzyme]-cysteine + L-Cysteine <=> [Enzyme]-S-sulfanylcysteine + L-Alanine (R07460, EC 2.8.1.7). Catalysed by cysteine desulfurase: CGC48_10600.
7,8-Dihydrobiopterin => Tetrahydrobiopterin. Tetrahydrobiopterin + NADP+ <=> 7,8-Dihydrobiopterin + NADPH + H+ (R11765, EC 1.5.1.3). Catalysed by dihydrofolate reductase: CGC48_08850.
THF-polyglutamate <=> THF-polyglutamate. ATP + THF-polyglutamate(n) + L-Glutamate <=> ADP + Orthophosphate + THF-polyglutamate(n+1) (R04241, EC 6.3.2.17). Catalysed by dihydrofolate synthase / folylpolyglutamate synthase: CGC48_10700.

## Modules complete in this genome
Adenine ribonucleotide biosynthesis, IMP => ADP,ATP (M00049)
Pyrimidine ribonucleotide biosynthesis, UMP => UDP/UTP,CDP/CTP (M00052)
C1-unit interconversion, prokaryotes (M00140)
Coenzyme A biosynthesis, pantothenate => CoA (M00120)
Heme biosynthesis, plants and bacteria, glutamate => heme (M00121)
Biotin biosynthesis, pimeloyl-ACP/CoA => biotin (M00123)
Lipoic acid biosynthesis, plants and bacteria, octanoyl-ACP => dihydrolipoyl-E2/H (M00881)
